One subsystem of GCA_025147485.1 (dienerlab/2026_strain_course), a genome-scale metabolic model of an organism or community that the file does not name: 58 reactions and 13 genes.

1. sucrose glucohydrolase, EC 3.2.1.26, 3.2.1.48
   H2O + Sucrose -> D-Glucose + D-Fructose  (cytosol)
   Genes: CP102263_1_1015 or CP102263_1_1932 or CP102263_1_1933 or CP102263_1_1935 or CP102263_1_1936 or CP102263_1_3069 or CP102263_1_3646 or CP102263_1_568 or CP102263_1_865
   KEGG R00801, R06087; MetaNetX MNXR104638

2. ATP:D-glucose 6-phosphotransferase, EC 2.7.1.1, 2.7.1.2
   D-Glucose + ATP -> H+ + ADP + D-glucose-6-phosphate  (cytosol)
   Genes: CP102263_1_436
   KEGG R00299; MetaNetX MNXR100612

3. alpha-D-Glucose 1-phosphate 1,6-phosphomutase, EC 5.4.2.2
   Glucose-1-phosphate <-> D-glucose-6-phosphate  (cytosol)
   Genes: CP102263_1_3243
   KEGG R08639; MetaNetX MNXR102548

4. ITP:D-glucose 6-phosphotransferase, EC 2.7.1.1, 2.7.1.2
   D-Glucose + ITP -> H+ + D-glucose-6-phosphate + IDP  (cytosol)
   Genes: CP102263_1_436
   KEGG R00725; MetaNetX MNXR105324

5. dATP:D-glucose 6-phosphotransferase, EC 2.7.1.1, 2.7.1.2
   D-Glucose + dATP -> H+ + D-glucose-6-phosphate + dADP  (cytosol)
   Genes: CP102263_1_436
   KEGG R01139; MetaNetX MNXR105325

6. Amylomaltase (maltotriose), EC 2.4.1.25
   Maltose + Amylotriose <-> D-Glucose + Maltotetraose  (cytosol)
   Genes: CP102263_1_4
   MetaNetX MNXR95800

7. Amylomaltase (maltotetraose), EC 2.4.1.25
   Maltose + Maltotetraose <-> D-Glucose + Maltopentaose  (cytosol)
   Genes: CP102263_1_4
   MetaNetX MNXR95801

8. Amylomaltase (maltopentaose), EC 2.4.1.25
   Maltose + Maltopentaose <-> D-Glucose + Maltohexaose  (cytosol)
   Genes: CP102263_1_4
   MetaNetX MNXR95802

9. Amylomaltase (maltohexaose), EC 2.4.1.25
   Maltose + Maltohexaose <-> D-Glucose + Maltoheptaose  (cytosol)
   Genes: CP102263_1_4
   MetaNetX MNXR95803

10. ATP:D-fructose 6-phosphotransferase, EC 2.7.1.1, 2.7.1.2
   ATP + D-Fructose -> H+ + ADP + D-fructose-6-phosphate  (cytosol)
   Genes: CP102263_1_436
   KEGG R00760; MetaNetX MNXR106668

11. ITP:D-fructose 6-phosphotransferase, EC 2.7.1.1, 2.7.1.2
   D-Fructose + ITP -> H+ + IDP + D-fructose-6-phosphate  (cytosol)
   Genes: CP102263_1_436
   KEGG R00876; MetaNetX MNXR106729

12. dATP:D-fructose 6-phosphotransferase, EC 2.7.1.1, 2.7.1.2
   D-Fructose + dATP -> H+ + D-fructose-6-phosphate + dADP  (cytosol)
   Genes: CP102263_1_436
   KEGG R01140; MetaNetX MNXR106836

13. ATP:D-fructose 6-phosphotransferase, EC 2.7.1.1, 2.7.1.2
   ATP + D-Fructose -> H+ + ADP + 6-O-phosphonato-beta-D-fructofuranose  (cytosol)
   Genes: CP102263_1_436

14. ITP:D-fructose 6-phosphotransferase, EC 2.7.1.1, 2.7.1.2
   D-Fructose + ITP -> H+ + IDP + 6-O-phosphonato-beta-D-fructofuranose  (cytosol)
   Genes: CP102263_1_436

15. dATP:D-fructose 6-phosphotransferase, EC 2.7.1.1, 2.7.1.2
   D-Fructose + dATP -> H+ + dADP + 6-O-phosphonato-beta-D-fructofuranose  (cytosol)
   Genes: CP102263_1_436

16. D-Ribose 1,5-phosphomutase, EC 5.4.2.2
   Ribose 1-phosphate <-> ribose-5-phosphate  (cytosol)
   Genes: CP102263_1_3243
   MetaNetX MNXR106810

17. ATP:D-mannose 6-phosphotransferase, EC 2.7.1.1, 2.7.1.2
   ATP + D-Mannose -> H+ + ADP + D-mannose-6-phosphate  (cytosol)
   Genes: CP102263_1_436
   KEGG R01326; MetaNetX MNXR95795

18. ITP:D-mannose 6-phosphotransferase, EC 2.7.1.1, 2.7.1.2
   ITP + D-Mannose -> H+ + IDP + D-mannose-6-phosphate  (cytosol)
   Genes: CP102263_1_436
   KEGG R01327; MetaNetX MNXR105328

19. dATP:D-mannose 6-phosphotransferase, EC 2.7.1.1, 2.7.1.2
   dATP + D-Mannose -> H+ + D-mannose-6-phosphate + dADP  (cytosol)
   Genes: CP102263_1_436
   KEGG R01330; MetaNetX MNXR105329

20. ATP:D-glucosamine 6-phosphotransferase, EC 2.7.1.1, 2.7.1.2
   ATP + GLUM -> H+ + ADP + D-Glucosamine phosphate  (cytosol)
   Genes: CP102263_1_436
   KEGG R01961; MetaNetX MNXR100613

21. ITP:D-glucosamine 6-phosphotransferase, EC 2.7.1.1, 2.7.1.2
   ITP + GLUM -> H+ + IDP + D-Glucosamine phosphate  (cytosol)
   Genes: CP102263_1_436
   KEGG R01964; MetaNetX MNXR105330

22. dATP:D-glucosamine 6-phosphotransferase, EC 2.7.1.1, 2.7.1.2
   dATP + GLUM -> H+ + D-Glucosamine phosphate + dADP  (cytosol)
   Genes: CP102263_1_436
   KEGG R01965; MetaNetX MNXR105331

23. ATP:D-hexose 6-phosphotransferase, EC 2.7.1.1, 2.7.1.2
   ATP + D-Hexose -> ADP + D-Hexose 6-phosphate  (cytosol)
   Genes: CP102263_1_436
   KEGG R02848; MetaNetX MNXR107773

24. ITP:D-hexose 6-phosphotransferase, EC 2.7.1.1, 2.7.1.2
   ITP + D-Hexose -> IDP + D-Hexose 6-phosphate  (cytosol)
   Genes: CP102263_1_436
   KEGG R02849; MetaNetX MNXR107774

25. dATP:D-hexose 6-phosphotransferase, EC 2.7.1.1, 2.7.1.2
   dATP + D-Hexose -> dADP + D-Hexose 6-phosphate  (cytosol)
   Genes: CP102263_1_436
   KEGG R02850; MetaNetX MNXR107775

26. ATP:D-hexose 6-phosphotransferase, EC 2.7.1.1, 2.7.1.2
   ATP + Sorbitol -> H+ + ADP + Sorbitol 6-phosphate  (cytosol)
   Genes: CP102263_1_436
   KEGG R02865; MetaNetX MNXR107786

27. ITP:D-hexose 6-phosphotransferase, EC 2.7.1.1, 2.7.1.2
   ITP + Sorbitol -> H+ + IDP + Sorbitol 6-phosphate  (cytosol)
   Genes: CP102263_1_436
   KEGG R02867; MetaNetX MNXR107788

28. dATP:D-hexose 6-phosphotransferase, EC 2.7.1.1, 2.7.1.2
   dATP + Sorbitol -> H+ + dADP + Sorbitol 6-phosphate  (cytosol)
   Genes: CP102263_1_436
   KEGG R02868; MetaNetX MNXR107789

29. alpha-D-Hexose 1-phosphate 1,6-phosphomutase, EC 5.4.2.2
   alpha-D-Hexose 1-phosphate <-> alpha-D-Hexose 6-phosphate  (cytosol)
   Genes: CP102263_1_3243
   KEGG R03319; MetaNetX MNXR108091

30. Maltodextrin glucosidase (maltotriose), EC 3.2.1.20
   H2O + Amylotriose -> D-Glucose + Maltose  (cytosol)
   Genes: CP102263_1_1015 or CP102263_1_3069 or CP102263_1_3646 or CP102263_1_568 or CP102263_1_865
   MetaNetX MNXR101619

31. maltose glucohydrolase, EC 3.2.1.20
   H2O + Maltose -> 2 D-Glucose  (cytosol)
   Genes: CP102263_1_1015 or CP102263_1_3069 or CP102263_1_3646 or CP102263_1_568 or CP102263_1_865
   KEGG R00028; MetaNetX MNXR101350

32. 1,4-alpha-D-Glucan:orthophosphate alpha-D-glucosyltransferase, EC 2.4.1.1
   Phosphate + Starch -> Glucose-1-phosphate + Amylose  (cytosol)
   Genes: CP102263_1_3187

33. glycogen phosphorylase, EC 2.4.1.1
   Phosphate + branching glycogen <-> Glucose-1-phosphate + glycogen(n-1)branch  (cytosol)
   Genes: CP102263_1_3187

34. alpha-D-glucose 1,6-phosphomutase, EC 5.4.2.2
   Glucose-1-phosphate <-> beta-D-Glucose 6-phosphate  (cytosol)
   Genes: CP102263_1_3243

35. Maltodextrin glucosidase (dextrin), EC 3.2.1.20
   5 H2O + Dextrin -> 6 D-Glucose  (cytosol)
   Genes: CP102263_1_1015 or CP102263_1_3069 or CP102263_1_3646 or CP102263_1_568 or CP102263_1_865

36. maltose glucohydrolase, EC 3.2.1.20
   H2O + alpha-Maltose -> 2 ALPHA-D-GLUCOSE  (cytosol)
   Genes: CP102263_1_1015 or CP102263_1_3069 or CP102263_1_3646 or CP102263_1_568 or CP102263_1_865

37. ITP:D-glucose 6-phosphotransferase, EC 2.7.1.1, 2.7.1.2
   ITP + ALPHA-D-GLUCOSE -> H+ + IDP + 6-O-phosphonato-alpha-D-glucopyranose  (cytosol)
   Genes: CP102263_1_436

38. dATP:D-glucose 6-phosphotransferase, EC 2.7.1.1, 2.7.1.2
   dATP + ALPHA-D-GLUCOSE -> H+ + dADP + 6-O-phosphonato-alpha-D-glucopyranose  (cytosol)
   Genes: CP102263_1_436

39. ATP:alpha-D-glucose 6-phosphotransferase, EC 2.7.1.1, 2.7.1.2
   ATP + ALPHA-D-GLUCOSE -> H+ + ADP + 6-O-phosphonato-alpha-D-glucopyranose  (cytosol)
   Genes: CP102263_1_436

40. maltose glucohydrolase, EC 3.2.1.20
   H2O + beta-Maltose -> 2 ALPHA-D-GLUCOSE  (cytosol)
   Genes: CP102263_1_1015 or CP102263_1_3069 or CP102263_1_3646 or CP102263_1_568 or CP102263_1_865

41. sucrose glucohydrolase, EC 3.2.1.20
   H2O + Sucrose -> beta-D-Glucose + D-Fructose  (cytosol)
   Genes: CP102263_1_1015 or CP102263_1_3069 or CP102263_1_3646 or CP102263_1_568 or CP102263_1_865

42. ATP:beta-D-glucose 6-phosphotransferase, EC 2.7.1.1, 2.7.1.2
   beta-D-Glucose + ATP -> H+ + ADP + beta-D-Glucose 6-phosphate  (cytosol)
   Genes: CP102263_1_436
   KEGG R01600; MetaNetX MNXR107081

43. ITP:D-glucose 6-phosphotransferase, EC 2.7.1.1, 2.7.1.2
   beta-D-Glucose + ITP -> H+ + IDP + beta-D-Glucose 6-phosphate  (cytosol)
   Genes: CP102263_1_436

44. dATP:D-glucose 6-phosphotransferase, EC 2.7.1.1, 2.7.1.2
   beta-D-Glucose + dATP -> H+ + dADP + beta-D-Glucose 6-phosphate  (cytosol)
   Genes: CP102263_1_436

45. sucrose glucohydrolase, EC 3.2.1.20
   H2O + Sucrose -> D-Fructose + ALPHA-D-GLUCOSE  (cytosol)
   Genes: CP102263_1_1015 or CP102263_1_3069 or CP102263_1_3646 or CP102263_1_568 or CP102263_1_865

46. D-Ribose 1,5-phosphomutase, EC 5.4.2.2
   Ribose 1-phosphate <-> alpha-D-Ribose 5-phosphate  (cytosol)
   Genes: CP102263_1_3243

47. ATP:D-mannose 6-phosphotransferase, EC 2.7.1.1, 2.7.1.2
   ATP + ALPHA-D-MANNOSE -> H+ + ADP + D-mannose-6-phosphate  (cytosol)
   Genes: CP102263_1_436

48. ATP:D-mannose 6-phosphotransferase, EC 2.7.1.1, 2.7.1.2
   ATP + beta-D-Mannose -> H+ + ADP + D-mannose-6-phosphate  (cytosol)
   Genes: CP102263_1_436

49. ITP:D-mannose 6-phosphotransferase, EC 2.7.1.1, 2.7.1.2
   ITP + ALPHA-D-MANNOSE -> H+ + IDP + D-mannose-6-phosphate  (cytosol)
   Genes: CP102263_1_436

50. ITP:D-mannose 6-phosphotransferase, EC 2.7.1.1, 2.7.1.2
   ITP + beta-D-Mannose -> H+ + IDP + D-mannose-6-phosphate  (cytosol)
   Genes: CP102263_1_436

51. dATP:D-mannose 6-phosphotransferase, EC 2.7.1.1, 2.7.1.2
   dATP + ALPHA-D-MANNOSE -> H+ + D-mannose-6-phosphate + dADP  (cytosol)
   Genes: CP102263_1_436

52. dATP:D-mannose 6-phosphotransferase, EC 2.7.1.1, 2.7.1.2
   dATP + beta-D-Mannose -> H+ + D-mannose-6-phosphate + dADP  (cytosol)
   Genes: CP102263_1_436

53. ATP:D-glucosamine 6-phosphotransferase, EC 2.7.1.1, 2.7.1.2
   ATP + beta-D-Glucosamine -> H+ + ADP + D-Glucosamine phosphate  (cytosol)
   Genes: CP102263_1_436

54. ITP:D-glucosamine 6-phosphotransferase, EC 2.7.1.1, 2.7.1.2
   ITP + beta-D-Glucosamine -> H+ + IDP + D-Glucosamine phosphate  (cytosol)
   Genes: CP102263_1_436

55. dATP:D-glucosamine 6-phosphotransferase, EC 2.7.1.1, 2.7.1.2
   dATP + beta-D-Glucosamine -> H+ + D-Glucosamine phosphate + dADP  (cytosol)
   Genes: CP102263_1_436

56. ATP:D-fructose 6-phosphotransferase, EC 2.7.1.1, 2.7.1.2
   ATP + FRUCTOSE -> H+ + ADP + 6-O-phosphonato-beta-D-fructofuranose  (cytosol)
   Genes: CP102263_1_436

57. R06185, EC 2.4.1.1
   Phosphate + Dextrin -> Glucose-1-phosphate + Amylose  (cytosol)
   Genes: CP102263_1_3187

58. maltodextrin glucosidase, EC 3.2.1.20
   3 H2O + Maltodextrin -> 4 D-Glucose  (cytosol)
   Genes: CP102263_1_1015 or CP102263_1_3069 or CP102263_1_3646 or CP102263_1_568 or CP102263_1_865

Subsystem: glycogen degradation I